One subsystem of AGORA2 Escherichia coli 2871950, a genome-scale metabolic model of Escherichia coli 2871950, version 2.01: 20 reactions and 16 genes.

- Glyceraldehyde 3-phosphate + proton + Pyruvate => Carbon dioxide + 1-deoxy-D-xylulose 5-phosphate in the cytosol. 1-deoxy-D-xylulose 5-phosphate synthase (EC 4.1.3.37), encoded by 1116032.3.425.peg. MetaNetX MNXR55306.
- 1-deoxy-D-xylulose 5-phosphate + proton + Nicotinamide adenine dinucleotide phosphate - reduced <=> 2-C-methyl-D-erythritol 4-phosphate + Nicotinamide adenine dinucleotide phosphate in the cytosol. 1-deoxy-D-xylulose reductoisomerase, reversible (EC 1.1.1.267), encoded by EC2871950_RS00815 or WP_000811923.1. MetaNetX MNXR1818.
- 2-C-methyl-D-erythritol 4-phosphate + CTP + proton => 4-(cytidine 5-diphospho)-2-C-methyl-D-erythritol + Diphosphate in the cytosol. 2-C-methyl-D-erythritol 4-phosphate cytidylyltransferase (EC 2.7.7.60), encoded by EC2871950_RS15435 or WP_000246135.1. MetaNetX MNXR69431.
- 4-(cytidine 5-diphospho)-2-C-methyl-D-erythritol + ATP => 2-phospho-4-(cytidine 5-diphospho)-2-C-methyl-D-erythritol + ADP + proton in the cytosol. 4-(cytidine 5-diphospho)-2-C-methyl-D-erythritol kinase (EC 2.7.1.148), encoded by EC2871950_RS06860. MetaNetX MNXR1102.
- 2-phospho-4-(cytidine 5-diphospho)-2-C-methyl-D-erythritol => 2-C-methyl-D-erythritol 2,4-cyclodiphosphate + CMP in the cytosol. 2-C-methyl-D-erythritol 2,4-cyclodiphosphate synthase (EC 4.6.1.12), encoded by EC2871950_RS15430 or WP_001219242.1. MetaNetX MNXR3474.
- 2-C-methyl-D-erythritol 2,4-cyclodiphosphate + Nicotinamide adenine dinucleotide - reduced => 1-hydroxy-2-methyl-2-(E)-butenyl 4-diphosphate + Water + Nicotinamide adenine dinucleotide in the cytosol. 2C-methyl-D-erythritol 2,4 cyclodiphosphate dehydratase (EC 1.17.7.1), encoded by EC2871950_RS14305. MetaNetX MNXR55700.
- 1-hydroxy-2-methyl-2-(E)-butenyl 4-diphosphate + proton + Nicotinamide adenine dinucleotide - reduced => Dimethylallyl diphosphate + Water + Nicotinamide adenine dinucleotide in the cytosol. 1-hydroxy-2-methyl-2-(E)-butenyl 4-diphosphate reductase (dmpp) (EC 1.17.1.2), encoded by WP_001166395.1 or EC2871950_RS00065. MetaNetX MNXR68731.
- Aspulvinone E + 2 Dimethylallyl diphosphate <=> Aspulvinone H + 2 Diphosphate in the cytosol. Dimethylallyl-diphosphate:aspulvinone-E dimethylallyltransferase, encoded by EC2871950_RS22935.
- 1-hydroxy-2-methyl-2-(E)-butenyl 4-diphosphate + proton + Nicotinamide adenine dinucleotide phosphate - reduced <=> Dimethylallyl diphosphate + Water + Nicotinamide adenine dinucleotide phosphate in the cytosol. 4-hydroxy-3-methylbut-2-enyl diphosphate reductase (NADP), reversible (EC 1.17.1.2), encoded by EC2871950_RS00065 or WP_001166395.1. MetaNetX MNXR71767.
- Dimethylallyl diphosphate + Leachianone G <=> Diphosphate + Sophoraflavanone G in the cytosol. dimethylallyl-diphosphate:leachianone-G 2-dimethylallyltransferase, encoded by EC2871950_RS23645.
- Dimethylallyl diphosphate + Naringenin <=> Flavaprenin + Diphosphate in the cytosol. dimethylallyl-diphosphate:naringenin 8-dimethylallyltransferase, encoded by EC2871950_RS22340.
- 1-hydroxy-2-methyl-2-(E)-butenyl 4-diphosphate + proton + Nicotinamide adenine dinucleotide - reduced => Water + Isopentenyl diphosphate + Nicotinamide adenine dinucleotide in the cytosol. 1-hydroxy-2-methyl-2-(E)-butenyl 4-diphosphate reductase (ipdp) (EC 1.17.1.2), encoded by WP_001166395.1 or EC2871950_RS00065. MetaNetX MNXR55660.
- 2-trans,6-trans,10-trans-geranylgeranyl diphosphate(3-) + Isopentenyl diphosphate => all-trans-Pentaprenyl diphosphate + Diphosphate in the cytosol. geranylgeranyltranstransferase (EC 2.5.1.81), encoded by EC2871950_RS18260. MetaNetX MNXR71442.
- Isopentenyl diphosphate + all-trans-Pentaprenyl diphosphate => all-trans-Hexaprenyl diphosphate + Diphosphate in the cytosol. trans-pentaprenyltranstransferase (EC 2.5.1.90), encoded by EC2871950_RS18260. MetaNetX MNXR74519.
- all-trans-Hexaprenyl diphosphate + Isopentenyl diphosphate => all-trans-Heptaprenyl diphosphate + Diphosphate in the cytosol. trans-hexaprenyltranstransferase (EC 2.5.1.30), encoded by EC2871950_RS18260. MetaNetX MNXR69238.
- all-trans-Heptaprenyl diphosphate + Isopentenyl diphosphate => all-trans-Octaprenyl diphosphate + Diphosphate in the cytosol. all-trans-Heptaprenyltransferase (EC 2.5.1.90), encoded by EC2871950_RS18260. MetaNetX MNXR74518.
- Farnesyl diphosphate + 4 Isopentenyl diphosphate => all-trans-Heptaprenyl diphosphate + 4 Diphosphate in the cytosol. prenyl transferase (EC 2.5.1.30), no gene assigned.
- 1-hydroxy-2-methyl-2-(E)-butenyl 4-diphosphate + proton + Nicotinamide adenine dinucleotide phosphate - reduced => Water + Isopentenyl diphosphate + Nicotinamide adenine dinucleotide phosphate in the cytosol. isopentenyl-diphosphateNAD(P)+ oxidoreductase (EC 1.17.1.2), encoded by EC2871950_RS00065 or WP_001166395.1. MetaNetX MNXR57060.
- Water + O2 + Prenyl-L-cysteine => L-cysteine + Hydrogen peroxide + Prenal in the cytosol. S-prenyl-L-cysteine:oxygen oxidoreductase, encoded by WP_001295196.1.
- 4-hydroxybenzoate + all-trans-Nonaprenyl diphosphate; solanesyl diphosphate <=> Nonaprenyl-4-hydroxybenzoate + Diphosphate in the cytosol. solanesyl-diphosphate:4-hydroxybenzoate nonaprenyltransferase, encoded by EC2871950_RS22935.

Genes: EC2871950_RS06860, EC2871950_RS22935, WP_001166395.1, EC2871950_RS00065, EC2871950_RS00815, WP_000811923.1, 1116032.3.425.peg, EC2871950_RS18260, EC2871950_RS23645, EC2871950_RS14305, EC2871950_RS15430, WP_001219242.1, EC2871950_RS15435, WP_000246135.1, EC2871950_RS22340, WP_001295196.1

Subsystem: Terpenoid backbone biosynthesis